Central Metabolism in an organism or community that the file does not name
Subsystem of Bdivergens1802A (maureencarey/paradigm), a genome-scale metabolic model of an organism or community that the file does not name. It holds 3 reactions and 1 gene.
The model file names no subsystems; reactions are grouped by the subsystem or pathway that their identifiers have in BiGG, VMH, KEGG or MetaCyc, so a group may be only a fragment of its pathway.

1. Glycerol-3-phosphate dehydrogenase (FAD) (G3PD), EC 1.1.99.5, 1.1.5.3
   FAD + Glycerol 3-phosphate -> Dihydroxyacetone phosphate + FADH2  (cytosol)
   Genes: Bdiv_040430c-t42_1-p1

2. Pyruvate,phosphate dikinase. (PPDK), EC 2.7.9.1
   ATP + Phosphate + Pyruvate -> AMP + H+ + Phosphoenolpyruvate + Diphosphate  (cytosol)

3. Ribulose-bisphosphate carboxylase (RBPC), EC 4.1.1.39
   CO2 + H2O + D-Ribulose 1,5-bisphosphate -> 2 3-Phospho-D-glycerate + 2 H+  (cytosol)